SRR9275155.asm1 (Gibbons-Lab/2021_microbiome_course_data): Murein Recycling
Organism: an organism or community that the file does not name
29 reactions and 15 genes.
The model file names no subsystems; reactions are grouped by the subsystem or pathway that their identifiers have in BiGG, VMH, KEGG or MetaCyc, so a group may be only a fragment of its pathway.

1. D-alanine-D-alanine dipeptidase, EC 3.4.13.22
   D-Alanyl-D-alanine + H2O → 2 D-Alanine  (cytosol)
   Genes: k141_171_164

2. L-alanyl-gamma-L-glutamate peptidase, EC 3.4.13.18
   L-alanine-L-glutamate + H2O → L-Alanine + L-Glutamate  (cytosol)
   Genes: k141_123_20 or k141_73_63

3. Murein D,D-endopeptidase (murein5px4p) (periplasm)
   H2O + Two disacharide linked murein units, pentapeptide crosslinked tetrapeptide (A2pm->D-ala) (middle of chain) → Two linked disacharide pentapeptide and tetrapeptide murein units (uncrosslinked, middle of chain)  (periplasm)
   Genes: k141_129_58 or k141_73_80

4. Murein D,D-endopeptidase (murein4px4px4p) (periplasm)
   H2O + Three disacharide linked murein units (tetrapeptide crosslinked tetrapeptide (A2pm->D-ala) & tetrapeptide corsslinked tetrapeptide (A2pm->D-ala)) (middle of chain) → Three disacharide linked murein units (tetrapeptide crosslinked tetrapeptide (A2pm->D-ala), one uncrosslinked tetrapaptide) (middle of chain)  (periplasm)
   Genes: k141_129_58 or k141_73_80

5. Murein lytic transglycosylase (murein4px4p4p) (periplasm)
   Three disacharide linked murein units (tetrapeptide crosslinked tetrapeptide (A2pm->D-ala), one uncrosslinked tetrapaptide) (middle of chain) → N-Acetyl-D-glucosamine(anhydrous)N-Acetylmuramyl-tetrapeptide + Two disacharide linked murein units, tetrapeptide corsslinked tetrapeptide (A2pm->D-ala) (middle of chain)  (periplasm)
   Genes: k141_123_5 or k141_167_20 or k141_49_36 or k141_73_77

6. N-Acetyl-D-glucosamine(anhydrous)N-Acetylmuramyl-tetrapeptide amidase (periplasm)
   N-Acetyl-D-glucosamine(anhydrous)N-Acetylmuramyl-tetrapeptide + H2O → L-alanine-D-glutamate-meso-2,6-diaminoheptanedioate-D-alanine + N-Acetyl-D-glucosamine(anhydrous)N-Acetylmuramic acid  (periplasm)
   Genes: k141_84_45

7. Tetrapeptide L,D-carboxypeptidase (periplasm)
   L-alanine-D-glutamate-meso-2,6-diaminoheptanedioate-D-alanine + H2O → L-alanine-D-glutamate-meso-2,6-diaminoheptanedioate + D-Alanine  (periplasm)
   Genes: k141_129_58

8. GlcNAc-anhMurNAc transport in via proton symport (periplasm)
   N-Acetyl-D-glucosamine(anhydrous)N-Acetylmuramic acid [periplasm] + H+ [periplasm] → N-Acetyl-D-glucosamine(anhydrous)N-Acetylmuramic acid [cytosol] + H+ [cytosol]
   Genes: k141_12_71

9. N-Acetyl-D-glucosamine(anhydrous)N-Acetylmuramyl beta -1,4-N-acetylglucosaminidase
   N-Acetyl-D-glucosamine(anhydrous)N-Acetylmuramic acid + H2O → N-Acetyl-D-glucosamine + 1,6-anhydrous-N-Acetylmuramate  (cytosol)

10. N-acetylglucosamine kinase, EC 2.7.1.59
   N-Acetyl-D-glucosamine + ATP → N-Acetyl-D-glucosamine 6-phosphate + ADP + H+  (cytosol)

11. 1,6-anhydrous-N-Acetylmuramate kinase
   1,6-anhydrous-N-Acetylmuramate + ATP + H2O → N-acetylmuramate 6-phosphate + ADP + H+  (cytosol)

12. N-Acetyl-D-glucosamine(anhydrous)N-Acetylmuramyl-tetrapeptide L,D-carboxypeptidase (periplasmic)
   N-Acetyl-D-glucosamine(anhydrous)N-Acetylmuramyl-tetrapeptide + H2O → D-Alanine + N-Acetyl-D-glucosamine(anhydrous)N-Acetylmuramyl-tripeptide  (periplasm)
   Genes: k141_129_58

13. N-Acetyl-D-glucosamine(anhydrous)N-Acetylmuramyl-tripeptide amidase (periplasm)
   N-Acetyl-D-glucosamine(anhydrous)N-Acetylmuramyl-tripeptide + H2O → L-alanine-D-glutamate-meso-2,6-diaminoheptanedioate + N-Acetyl-D-glucosamine(anhydrous)N-Acetylmuramic acid  (periplasm)
   Genes: k141_84_45

14. GlcNAc-anhMurNAc tripeptide transport in via proton symport (periplasm)
   N-Acetyl-D-glucosamine(anhydrous)N-Acetylmuramyl-tripeptide [periplasm] + H+ [periplasm] → N-Acetyl-D-glucosamine(anhydrous)N-Acetylmuramyl-tripeptide [cytosol] + H+ [cytosol]
   Genes: k141_12_71

15. N-Acetyl-D-glucosamine(anhydrous)N-Acetylmuramyl-tripeptide amidase
   N-Acetyl-D-glucosamine(anhydrous)N-Acetylmuramyl-tripeptide + H2O → L-alanine-D-glutamate-meso-2,6-diaminoheptanedioate + N-Acetyl-D-glucosamine(anhydrous)N-Acetylmuramic acid  (cytosol)
   Genes: k141_84_45

16. UDP-N-acetylmuramate:L-alanyl-gamma-D-glutamyl-meso-diaminopimelate ligase
   L-alanine-D-glutamate-meso-2,6-diaminoheptanedioate + ATP + UDP-N-acetylmuramate → ADP + H+ + Phosphate + UDP-N-acetylmuramoyl-L-alanyl-D-gamma-glutamyl-meso-2,6-diaminopimelate  (cytosol)
   Genes: k141_118_5

17. N-Acetyl-D-glucosamine(anhydrous)N-Acetylmuramyl-tripeptide beta -1,4-N-acetylglucosaminidase
   N-Acetyl-D-glucosamine(anhydrous)N-Acetylmuramyl-tripeptide + H2O → N-Acetyl-D-glucosamine + 1,6-anhydrous-N-Acetylmuramyl-tripeptide  (cytosol)

18. Anhydrous-N-Acetylmuramyl-tripeptide amidase
   1,6-anhydrous-N-Acetylmuramyl-tripeptide + H2O → L-alanine-D-glutamate-meso-2,6-diaminoheptanedioate + 1,6-anhydrous-N-Acetylmuramate  (cytosol)
   Genes: k141_84_45

19. GlcNAc-anhMurNAc tetrapeptide transport in via proton symport (periplasm)
   N-Acetyl-D-glucosamine(anhydrous)N-Acetylmuramyl-tetrapeptide [periplasm] + H+ [periplasm] → N-Acetyl-D-glucosamine(anhydrous)N-Acetylmuramyl-tetrapeptide [cytosol] + H+ [cytosol]
   Genes: k141_12_71

20. N-Acetyl-D-glucosamine(anhydrous)N-Acetylmuramyl-tetrapeptide amidase
   N-Acetyl-D-glucosamine(anhydrous)N-Acetylmuramyl-tetrapeptide + H2O → L-alanine-D-glutamate-meso-2,6-diaminoheptanedioate-D-alanine + N-Acetyl-D-glucosamine(anhydrous)N-Acetylmuramic acid  (cytosol)
   Genes: k141_84_45

21. UDP-N-acetylmuramate:L-alanyl-gamma-D-glutamyl-meso-diaminopimelate-D-alanine ligase
   L-alanine-D-glutamate-meso-2,6-diaminoheptanedioate-D-alanine + ATP + UDP-N-acetylmuramate → ADP + H+ + Phosphate + UDP-N-acetylmuramoyl-L-alanyl-D-gamma-glutamyl-meso-2,6-diaminopimelate-D-alanine  (cytosol)
   Genes: k141_118_5

22. UDP-N-acetylmuramoyl-L-alanyl-D-gamma-glutamyl-meso-2,6-diaminopimelate-D-alanine L,D-carboxypeptidase
   H2O + UDP-N-acetylmuramoyl-L-alanyl-D-gamma-glutamyl-meso-2,6-diaminopimelate-D-alanine → D-Alanine + UDP-N-acetylmuramoyl-L-alanyl-D-gamma-glutamyl-meso-2,6-diaminopimelate  (cytosol)

23. N-Acetyl-D-glucosamine(anhydrous)N-Acetylmuramyl-tetrapeptide beta -1,4-N-acetylglucosaminidase
   N-Acetyl-D-glucosamine(anhydrous)N-Acetylmuramyl-tetrapeptide + H2O → N-Acetyl-D-glucosamine + 1,6-anhydrous-N-Acetylmuramyl-tetrapeptide  (cytosol)

24. Anhydrous-N-Acetylmuramyl-tetrapeptide amidase
   1,6-anhydrous-N-Acetylmuramyl-tetrapeptide + H2O → L-alanine-D-glutamate-meso-2,6-diaminoheptanedioate-D-alanine + 1,6-anhydrous-N-Acetylmuramate  (cytosol)
   Genes: k141_84_45

25. Murein D,D-endopeptidase (murein4px4p) (periplasm)
   H2O + Two disacharide linked murein units, tetrapeptide corsslinked tetrapeptide (A2pm->D-ala) (middle of chain) → Two linked disacharide tetrapeptide murein units (uncrosslinked, middle of chain)  (periplasm)
   Genes: k141_129_58 or k141_73_80

26. Murein lytic transglycosylase (murein4p4p) (periplasm)
   Two linked disacharide tetrapeptide murein units (uncrosslinked, middle of chain) → 2 N-Acetyl-D-glucosamine(anhydrous)N-Acetylmuramyl-tetrapeptide  (periplasm)
   Genes: k141_123_5 or k141_167_20 or k141_49_36 or k141_73_77

27. Murein L,D-endopeptidase (murein5px3p) (periplasm)
   H2O + Two disacharide linked murein units, pentapeptide corsslinked tripeptide (A2pm->A2pm) (middle of chain) → Two linked disacharide pentapeptide and tripeptide murein units (uncrosslinked, middle of chain)  (periplasm)
   Genes: k141_149_32 or k141_26_4 or k141_73_80 or k141_92_10

28. Murein lytic transglycosylase (murein4p3p) (periplasm)
   Two linked disacharide tetrapeptide and tripeptide murein units (uncrosslinked, middle of chain) → N-Acetyl-D-glucosamine(anhydrous)N-Acetylmuramyl-tripeptide + N-Acetyl-D-glucosamine(anhydrous)N-Acetylmuramyl-tetrapeptide  (periplasm)
   Genes: k141_123_5 or k141_167_20 or k141_49_36 or k141_73_77

29. Murein lytic transglycosylase (murein3p3p) (periplasm)
   Two linked disacharide tripeptide murein units (uncrosslinked, middle of chain) → 2 N-Acetyl-D-glucosamine(anhydrous)N-Acetylmuramyl-tripeptide  (periplasm)
   Genes: k141_123_5 or k141_167_20 or k141_49_36 or k141_73_77

Genes: k141_129_58, k141_84_45, k141_12_71, k141_171_164, k141_123_20, k141_73_63, k141_73_80, k141_149_32, k141_26_4, k141_92_10, k141_123_5, k141_167_20, k141_49_36, k141_73_77, k141_118_5